70255.15 (emmamglass/ProbioticsAndWomensHealth): Methane metabolism
Organism: Staphylococcus condimenti
12 reactions and 13 genes.
The model file names no subsystems; reactions are grouped by the subsystem or pathway that their identifiers have in BiGG, VMH, KEGG or MetaCyc, so a group may be only a fragment of its pathway.
The model names genes by KEGG entries, such as sca:SCA_1628. These are probably homologs, not this organism's own genes.

1. Fructose-Bisphosphate Aldolase, Putative (rxn31335_c), EC 4.1.2.13
   Glycerone-phosphate + Glyceraldehyde3-phosphate ⇌ D-fructose-1,6-bisphosphate  (cytosol)
   Genes: sca:SCA_1628 or scv:A4G25_09485

2. Phosphofructokinase (rxn34257_c), EC 2.7.1.11
   ATP + D-fructose-6-phosphate ⇌ ADP + H+ + D-fructose-1,6-bisphosphate  (cytosol)
   Genes: scv:A4G25_00985

3. Fructose-1,6-Bisphosphatase, Putative / D-Fructose-1,6-Bisphosphate 1-Phosphohydrolase, Putative / Fbpase, Putative (rxn31218_c), EC 3.1.3.11
   H2O + D-fructose-1,6-bisphosphate ⇌ Phosphate + D-fructose-6-phosphate  (cytosol)
   Genes: scv:A4G25_10325

4. D-Arabino-Hex-3-Ulose-6-Phosphate Isomerase (rxn03644_c), EC 5.3.1.27
   D-arabino-6-Phospho-hex-3-ulose ⇌ D-fructose-6-phosphate  (cytosol)
   Genes: scv:A4G25_06555 or meth:MBMB1_0100

5. Methylamine:L-glutamate N-methyltransferase (rxn01160_c), EC 2.1.1.21
   Methanamine + L-Glutamate ⇌ N-Methyl-L-glutamate + NH3  (cytosol)
   Genes: gah:GAH_01669

6. RXN-2962 (rxn38970_c), EC 1.-.-.-, 1.1.1.284
   S-(Hydroxymethyl)glutathione + NAD ⇌ S-Formylglutathione + NADH + H+  (cytosol)
   Genes: ssp:SSP1623

7. S-FORMYLGLUTATHIONE-HYDROLASE-RXN (rxn38706_c), EC 3.1.2.12
   H2O + S-Formylglutathione ⇌ GSH + Formate + H+  (cytosol)
   Genes: spor:SporoP33_09045

8. 5,10-methylenetetrahydromethanopterin:glycine hydroxymethyltransferase (rxn15964_c), EC 2.1.2.-, 2.1.2.1
   H4MPT + L-Serine ⇌ H2O + Glycine + 5,10-Methylenetetrahydromethanopterin  (cytosol)
   Genes: scv:A4G25_12085

9. 5,10-Methylenetetrahydromethanopterin:coenzyme-F420 oxidoreductase (rxn03085_c), EC 1.5.98.2, 1.5.99.11
   Reduced coenzyme F420 + 5,10-Methylenetetrahydromethanopterin ⇌ Coenzyme F420 + 5-Methyl-H4MPT + H+  (cytosol)
   Genes: hru:Halru_2719

10. (2S)-Lactyl-2-Diphospho-5'-Guanosine:7,8-Didemethyl-8-Hydroxy-5-Deazariboflavin Lactylphosphotransferase (rxn16235_c), EC 2.7.8.28
   7,8-didemethyl-8-hydroxy-5-deazariboflavin + lactyl-(2)-diphospho-(5')-guanosine → 10-[(2S,3S,4R)-5-{[(1S)-1-carboxylatoethyl phosphonato]oxy}-2,3,4-trihydroxypentyl]-8-hydroxy- 2,4-dioxo-2H,3H,4H,10H-pyrimido[4,5-b]quinolin-3-ide + H+ + GMP  (cytosol)
   Genes: oek:FFI11_000580

11. L-glutamate:coenzyme F420-0 ligase (GDP-forming) (rxn16236_c), EC 6.3.2.31
   10-[(2S,3S,4R)-5-{[(1S)-1-carboxylatoethyl phosphonato]oxy}-2,3,4-trihydroxypentyl]-8-hydroxy- 2,4-dioxo-2H,3H,4H,10H-pyrimido[4,5-b]quinolin-3-ide + L-Glutamate + GTP → Coenzyme F420-1 + Phosphate + GDP + H+  (cytosol)
   Genes: svl:Strvi_8423

12. L-glutamate:coenzyme F420-1 ligase (GDP-forming) (rxn16237_c), EC 6.3.2.34
   Coenzyme F420-1 + L-Glutamate + GTP → Phosphate + GDP + H+ + Coenzyme F420  (cytosol)
   Genes: svl:Strvi_8423

Genes: hru:Halru_2719, sca:SCA_1628, scv:A4G25_09485, scv:A4G25_06555, meth:MBMB1_0100, scv:A4G25_00985, scv:A4G25_10325, svl:Strvi_8423, gah:GAH_01669, ssp:SSP1623, spor:SporoP33_09045, scv:A4G25_12085, oek:FFI11_000580